One subsystem of Path2Models BMID000000142617, a genome-scale metabolic model of Roseburia intestinalis M50/1: 21 reactions and 25 genes.
The model assigns no subsystems; reactions are grouped by the KEGG pathway of their KEGG reaction, so a group may be only a fragment of its pathway. Arrows are two-way because the pipeline did not curate directions.

reaction | equation | compartment | EC | gene rule | PMID
5-phosphoribosylamine:diphosphate phospho-alpha-D-ribosyltransferase (glutamate-amidating) | H2O + L-glutamine zwitterion + 5-phosphoribosyl diphosphate ⇌ diphosphate(3-) + 5-phosphonato-D-ribosylaminium(1-) + L-glutamate | intracellular | 2.4.2.14 | ROI_38960 | -
hydrogen-carbonate:L-glutamine amido-ligase (ADP-forming, carbamate-phosphorylating) | H2O + 2 ATP + L-glutamine zwitterion + bicarbonate ⇌ 2 H(+) + carbamoyl phosphate(2-) + 2 ADP + L-glutamate + phosphate | intracellular | 6.3.5.5 | ROI_30600 or ROI_30610 | -
carbamoyl-phosphate:L-aspartate carbamoyltransferase | H(+) + N-carbamoyl-L-aspartate(2-) + phosphate ⇌ carbamoyl phosphate(2-) + L-aspartate(1-) | intracellular | 2.1.3.2 | ROI_28180 or ROI_28190 | -
IMP:L-aspartate ligase (GDP-forming) | H(+) + IMP(2-) + L-aspartate(1-) + GTP ⇌ 2 H(+) + GDP(2-) + N(6)-(1,2-dicarboxylatoethyl)-AMP(4-) + phosphate | intracellular | 6.3.4.4 | ROI_11050 or ROI_26240 | -
N6-(1,2-dicarboxyethyl)AMP AMP-lyase (fumarate-forming) | AMP + fumarate(2-) ⇌ N(6)-(1,2-dicarboxylatoethyl)-AMP(4-) | intracellular | 4.3.2.2 | ROI_38970 | -
L-aspartate:ammonia ligase (AMP-forming) | H(+) + diphosphate(3-) + AMP + L-asparagine zwitterion ⇌ NH4(+) + ATP + L-aspartate(1-) | intracellular | 6.3.1.1, 6.3.5.4 | ROI_13490 or ROI_08230 or ROI_18060 or ROI_26810 | -
L-aspartate:L-glutamine amido-ligase (AMP-forming) | H2O + ATP + L-glutamine zwitterion + L-aspartate(1-) ⇌ H(+) + diphosphate(3-) + AMP + L-asparagine zwitterion + L-glutamate | intracellular | 6.3.5.4 | ROI_08230 or ROI_18060 or ROI_13490 or ROI_26810 or ROI_11750 or ROI_26450 | -
L-Asparagine amidohydrolase | NH4(+) + L-aspartate(1-) ⇌ L-asparagine zwitterion + H2O | intracellular | 3.5.1.1, 3.5.1.38, 3.5.5.4 | ROI_26810 or ROI_08230 or ROI_13490 or ROI_18060 | -
L-Aspartate:2-oxoglutarate aminotransferase | oxaloacetate + L-glutamate ⇌ 2-oxoglutarate + L-aspartate(1-) | intracellular | 2.6.1.1 | ROI_38040 | -
L-Glutamate:NADP+ oxidoreductase (transaminating) | H(+) + 2-oxoglutarate + L-glutamine zwitterion + NADPH ⇌ NADP(+) + 2 L-glutamate | intracellular | 1.4.1.13 | ROI_11750 or ROI_26450 or ROI_01880 or ROI_38040 or ROI_08230 or ROI_18060 | -
L-glutamate:NAD+ oxidoreductase (transaminating) | H(+) + NADH(2-) + 2-oxoglutarate + L-glutamine zwitterion ⇌ NAD(+) + 2 L-glutamate | intracellular | 1.4.1.14 | ROI_11750 or ROI_26450 or ROI_01880 or ROI_38040 or ROI_08230 or ROI_18060 | -
L-Glutamate:NADP+ oxidoreductase (deaminating) | H2O + NADP(+) + L-glutamate ⇌ H(+) + NH4(+) + 2-oxoglutarate + NADPH | intracellular | 1.4.1.13, 1.4.1.2, 1.4.1.3, 1.4.1.4 | ROI_01880 or ROI_11750 or ROI_26450 or ROI_38040 | -
L-glutamate:NAD+ oxidoreductase (deaminating) | H2O + NAD(+) + L-glutamate ⇌ H(+) + NADH(2-) + NH4(+) + 2-oxoglutarate | intracellular | 1.4.1.2, 1.4.1.3, 1.4.1.4 | ROI_01880 or ROI_11750 or ROI_26450 or ROI_38040 | -
L-Alanine:2-oxoglutarate aminotransferase | pyruvate + L-glutamate ⇌ 2-oxoglutarate + L-alanine zwitterion | intracellular | 2.6.1.2 | ROI_38040 | -
L-Aspartic acid:oxygen oxidoreductase (deaminating) | H2O + dioxygen + L-aspartate(1-) ⇌ NH4(+) + hydrogen peroxide + oxaloacetate | intracellular | 1.4.3.15, 1.4.3.16, 1.4.3.2 | ROI_23660 | -
L-Glutamate:ammonia ligase (ADP-forming) | H(+) + L-glutamine zwitterion + ADP + phosphate ⇌ NH4(+) + ATP + L-glutamate | intracellular | 6.3.1.2 | ROI_12950 or ROI_30090 | -
L-glutamine:D-fructose-6-phosphate isomerase (deaminating) | L-glutamine zwitterion + beta-D-fructofuranose 6-phosphate(2-) ⇌ 2-ammonio-2-deoxy-D-glucopyranose 6-phosphate(1-) + L-glutamate | intracellular | 2.6.1.16 | ROI_36100 or ROI_06900 or ROI_33790 | -
L-Glutamine amidohydrolase | H2O + L-glutamine zwitterion ⇌ NH4(+) + L-glutamate | intracellular | 1.4.1.13, 1.4.7.1, 3.5.1.2, 3.5.1.38, 4.3.3.6, 6.3.5.4, 6.3.5.5 | ROI_12950 or ROI_30090 | -
Carbon-dioxide:ammonia ligase (ADP-forming,carbamate-phosphorylating) | 3 H(+) + carbamoyl phosphate(2-) + 2 ADP + phosphate ⇌ CO(2) + NH4(+) + H2O + 2 ATP | intracellular | 6.3.4.16 | ROI_29070 | -
L-Citrulline:L-aspartate ligase (AMP-forming) | H(+) + diphosphate(3-) + AMP + (N(omega)-L-arginino)succinate(1-) ⇌ L-citrulline zwitterion + ATP + L-aspartate(1-) | intracellular | 6.3.4.5 | ROI_17880 | -
2-(Nomega-L-arginino)succinate arginine-lyase (fumarate-forming) | L-argininium(1+) + fumarate(2-) ⇌ (N(omega)-L-arginino)succinate(1-) | intracellular | 4.3.2.1 | ROI_24580 | -

Subsystem: Alanine, aspartate and glutamate metabolism